2702.94 (emmamglass/bacterialvaginosis_interactions): Glutathione metabolism
Organism: Gardnerella vaginalis
4 reactions and 3 genes.
The model file names no subsystems; reactions are grouped by the subsystem or pathway that their identifiers have in BiGG, VMH, KEGG or MetaCyc, so a group may be only a fragment of its pathway.
Identifiers like btp:D805_0471 are KEGG genes, often of other species, which seem to stand in for this genome's matching genes.

1. Cytosol Aminopeptidase, EC 3.4.11.1, 3.4.11.2, 3.4.11.23
   R-S-Cysteinylglycine + H2O <=> R-S-Alanine + Glycine  (cytosol)
   Genes: btp:D805_0471

2. L-cysteinylglycine dipeptidase, EC 3.4.11.1, 3.4.11.2, 3.4.11.23
   Cys-Gly + H2O <=> Glycine + L-Cysteine  (cytosol)
   Genes: btp:D805_0471

3. Gamma-Glutamylcysteine Synthetase, EC 6.3.2.2
   ATP + L-Glutamate + L-Cysteine => gamma-Glutamylcysteine + ADP + Phosphate + H+  (cytosol)
   Genes: bka:AH68_07990

4. Isocitrate Dehydrogenase (Nadp+), EC 1.1.1.42
   NADP + Isocitrate => NADPH + CO2 + 2-Oxoglutarate  (cytosol)
   Genes: smn:SMA_0653